A KEGG organism pathway
Organism: Dermochelys coriacea (leatherback sea turtle) (Eukaryotes > Animals > Reptiles > Testudines) (part 1 of 3)
Projected from a reference pathway through KEGG orthologs, so not all of it need apply to this organism.

Reaction sequence 1:
(1) Acetyl-CoA <=> Acetoacetyl-CoA. 2 Acetyl-CoA <=> CoA + Acetoacetyl-CoA (R00238, EC 2.3.1.16, 2.3.1.9). Catalysed by acetyl-CoA C-acetyltransferase: ACAT1 (119846144), ACAT2 (119852578); acetyl-CoA acyltransferase 2: ACAA2 (119855505); acetyl-CoA acyltransferase: HADHB (119852600); acetyl-CoA acyltransferase 1: ACAA1 (119850363).
(2) Acetoacetyl-CoA + Acetyl-CoA <=> (S)-3-Hydroxy-3-methylglutaryl-CoA. (S)-3-Hydroxy-3-methylglutaryl-CoA + CoA <=> Acetyl-CoA + H2O + Acetoacetyl-CoA (R01978, EC 2.3.3.10). Catalysed by hydroxymethylglutaryl-CoA synthase: HMGCS1 (119855823), HMGCS2 (119860661).
(3) (S)-3-Hydroxy-3-methylglutaryl-CoA <=> (R)-Mevalonate. (R)-Mevalonate + CoA + 2 NADP+ <=> (S)-3-Hydroxy-3-methylglutaryl-CoA + 2 NADPH + 2 H+ (R02082, EC 1.1.1.34). Catalysed by hydroxymethylglutaryl-CoA reductase (NADPH): HMGCR (119856262).
(4) (R)-Mevalonate <=> (R)-5-Phosphomevalonate. ATP + (R)-Mevalonate <=> ADP + (R)-5-Phosphomevalonate (R02245, EC 2.7.1.36). Catalysed by mevalonate kinase: MVK (119843672).
(5) (R)-5-Phosphomevalonate <=> (R)-5-Diphosphomevalonate. ATP + (R)-5-Phosphomevalonate <=> ADP + (R)-5-Diphosphomevalonate (R03245, EC 2.7.4.2). Catalysed by phosphomevalonate kinase: PMVK (119847942).
(6) (R)-5-Diphosphomevalonate <=> Isopentenyl diphosphate. ATP + (R)-5-Diphosphomevalonate <=> ADP + Orthophosphate + Isopentenyl diphosphate + CO2 (R01121, EC 4.1.1.33). Catalysed by diphosphomevalonate decarboxylase: MVD (119841386).
(7) Isopentenyl diphosphate <=> Dimethylallyl diphosphate (R01123, EC 5.3.3.2). Catalysed by isopentenyl-diphosphate Delta-isomerase: IDI1 (119850570).

Reaction sequence 2:
(1) Dimethylallyl diphosphate + Isopentenyl diphosphate <=> Geranyl diphosphate. Dimethylallyl diphosphate + Isopentenyl diphosphate <=> Diphosphate + Geranyl diphosphate (R01658, EC 2.5.1.1). Catalysed by farnesyl diphosphate synthase: FDPS (119847767); geranylgeranyl diphosphate synthase, type III: GGPS1 (119853956).
(2) Geranyl diphosphate + Isopentenyl diphosphate <=> trans,trans-Farnesyl diphosphate. Geranyl diphosphate + Isopentenyl diphosphate <=> Diphosphate + trans,trans-Farnesyl diphosphate (R02003, EC 2.5.1.10). Catalysed by farnesyl diphosphate synthase: FDPS; geranylgeranyl diphosphate synthase, type III: GGPS1.
(3) trans,trans-Farnesyl diphosphate + Isopentenyl diphosphate <=> Geranylgeranyl diphosphate. trans,trans-Farnesyl diphosphate + Isopentenyl diphosphate <=> Diphosphate + Geranylgeranyl diphosphate (R02061, EC 2.5.1.29). Catalysed by geranylgeranyl diphosphate synthase, type III: GGPS1.

Reaction sequence 3 (genes listed for only part of it):
(1) trans,trans-Farnesyl diphosphate <=> Presqualene diphosphate. 2 trans,trans-Farnesyl diphosphate <=> Diphosphate + Presqualene diphosphate (R00702, EC 2.5.1.21). Catalysed by farnesyl-diphosphate farnesyltransferase: 119853480.
(2) Presqualene diphosphate <=> Squalene. Presqualene diphosphate + NADPH + H+ <=> Diphosphate + Squalene + NADP+ (R02872, EC 2.5.1.21). Catalysed by farnesyl-diphosphate farnesyltransferase: 119853480.
(3) Squalene <=> (S)-2,3-Epoxysqualene. Squalene + Oxygen + [Reduced NADPH---hemoprotein reductase] <=> (S)-2,3-Epoxysqualene + [Oxidized NADPH---hemoprotein reductase] + H2O (R02874, EC 1.14.14.17). Catalysed by squalene monooxygenase: SQLE (119852215).
(4) (S)-2,3-Epoxysqualene <=> Lanosterol (R03199, EC 5.4.99.7). Catalysed by lanosterol synthase: LSS (119863738).
(5) Lanosterol <=> 4,4-Dimethyl-5alpha-cholesta-8,14,24-trien-3beta-ol. Lanosterol + 3 [Reduced NADPH---hemoprotein reductase] + 3 Oxygen <=> 4,4-Dimethyl-5alpha-cholesta-8,14,24-trien-3beta-ol + Formate + 3 [Oxidized NADPH---hemoprotein reductase] + 4 H2O (R05640, EC 1.14.14.154). Catalysed by sterol 14alpha-demethylase: 119851586.
(6) 4,4-Dimethyl-5alpha-cholesta-8,14,24-trien-3beta-ol <=> 14-Demethyllanosterol. 14-Demethyllanosterol + NADP+ <=> 4,4-Dimethyl-5alpha-cholesta-8,14,24-trien-3beta-ol + NADPH + H+ (R05639, EC 1.3.1.70). Catalysed by Delta14-sterol reductase: TM7SF2 (119858898); Delta14-sterol reductase (lamin-B receptor): LBR (119853166).
(7) 14-Demethyllanosterol <=> 4alpha-Methylzymosterol-4-carboxylate. 14-Demethyllanosterol + 6 Ferrocytochrome b5 + 3 Oxygen + 6 H+ <=> 4alpha-Methylzymosterol-4-carboxylate + 6 Ferricytochrome b5 + 4 H2O (R07509, EC 1.14.18.9). Catalysed by methylsterol monooxygenase: MSMO1 (119855221).
(8) 4alpha-Methylzymosterol-4-carboxylate <=> 3-Keto-4-methylzymosterol. 4alpha-Methylzymosterol-4-carboxylate + NADP+ <=> 3-Keto-4-methylzymosterol + NADPH + H+ + CO2 (R07494, EC 1.1.1.170). Catalysed by sterol-4alpha-carboxylate 3-dehydrogenase (decarboxylating): NSDHL (119861408).
(9) 3-Keto-4-methylzymosterol <=> 4alpha-Methylzymosterol. 3-Keto-4-methylzymosterol + NADPH + H+ <=> 4alpha-Methylzymosterol + NADP+ (R07495, EC 1.1.1.270). Catalysed by 17beta-estradiol 17-dehydrogenase / 3beta-hydroxysteroid 3-dehydrogenase: HSD17B7 (119860497).
(10) 4alpha-Methylzymosterol <=> 4alpha-Carboxy-5alpha-cholesta-8,24-dien-3beta-ol. 4alpha-Methylzymosterol + 6 Ferrocytochrome b5 + 3 Oxygen + 6 H+ <=> 4alpha-Carboxy-5alpha-cholesta-8,24-dien-3beta-ol + 6 Ferricytochrome b5 + 4 H2O (R12403, EC 1.14.18.9). Catalysed by methylsterol monooxygenase: MSMO1.
(11) 4alpha-Carboxy-5alpha-cholesta-8,24-dien-3beta-ol <=> Zymosterone. 4alpha-Carboxy-5alpha-cholesta-8,24-dien-3beta-ol + NADP+ <=> Zymosterone + NADPH + H+ + CO2 (R12404, EC 1.1.1.170). Catalysed by sterol-4alpha-carboxylate 3-dehydrogenase (decarboxylating): NSDHL.
(12) Zymosterone <=> Zymosterol. Zymosterone + NADPH + H+ <=> Zymosterol + NADP+ (R12405, EC 1.1.1.270). Catalysed by 17beta-estradiol 17-dehydrogenase / 3beta-hydroxysteroid 3-dehydrogenase: HSD17B7.
(13) Zymosterol <=> Fecosterol. Reaction R04427. No gene is listed for this step.
(14) Fecosterol => Episterol. Reaction R07497. No gene is listed for this step.
(15) Episterol <=> 5-Dehydroepisterol. Episterol + 2 Ferrocytochrome b5 + Oxygen + 2 H+ <=> 5-Dehydroepisterol + 2 Ferricytochrome b5 + 2 H2O (R07491, EC 1.14.19.20). Catalysed by Delta7-sterol 5-desaturase: SC5D (119846596).
(16) 5-Dehydroepisterol <=> Ergosta-5,7,22,24(28)-tetraen-3beta-ol. Reaction R07506. No gene is listed for this step.
(17) Ergosta-5,7,22,24(28)-tetraen-3beta-ol <=> Ergosterol. Reaction R05641. No gene is listed for this step.
(18) Ergosterol => Vitamin D2. Ergosterol + hn <=> Vitamin D2 (R03677). Non-enzymatic.

Reaction sequence 4 (genes listed for only part of it):
(1) D-Ribulose 1,5-bisphosphate <=> 2-Phosphoglycolate + 3-Phospho-D-glycerate. Reaction R03140. No gene is listed for this step.
(2) 2-Phosphoglycolate <=> Glycolate. 2-Phosphoglycolate + H2O <=> Glycolate + Orthophosphate (R01334, EC 3.1.3.18). Catalysed by phosphoglycolate phosphatase: PGP (119862912).
(3) Glycolate + Oxygen <=> Glyoxylate + Hydrogen peroxide (R00475, EC 1.1.3.15). Catalysed by (S)-2-hydroxy-acid oxidase: HAO2 (119843906), HAO1 (119854066).
(4) Hydrogen peroxide <=> Oxygen. 2 Hydrogen peroxide <=> Oxygen + 2 H2O (R00009, EC 1.11.1.6). Catalysed by catalase: CAT (119857809).
(5) From the product of step 3: Glyoxylate + L-Glutamate <=> 2-Oxoglutarate + Glycine. Glycine + 2-Oxoglutarate <=> Glyoxylate + L-Glutamate (R00372, EC 2.6.1.44). Catalysed by alanine-glyoxylate transaminase / (R)-3-amino-2-methylpropionate-pyruvate transaminase: AGXT2 (119855626); alanine-glyoxylate transaminase / serine-glyoxylate transaminase / serine-pyruvate transaminase: AGXT (119861534).
- Alternative to step 5: Glyoxylate => Glycine. L-Alanine + Glyoxylate <=> Pyruvate + Glycine (R00369, EC 2.6.1.44). Catalysed by alanine-glyoxylate transaminase / (R)-3-amino-2-methylpropionate-pyruvate transaminase: AGXT2; alanine-glyoxylate transaminase / serine-glyoxylate transaminase / serine-pyruvate transaminase: AGXT.
(6) Glycine <=> L-Serine. 5,10-Methylenetetrahydrofolate + Glycine + H2O <=> Tetrahydrofolate + L-Serine (R00945, EC 2.1.2.1). Catalysed by glycine hydroxymethyltransferase: SHMT2 (119845831), SHMT1 (119862370).
(7) L-Serine + Glyoxylate <=> Hydroxypyruvate + Glycine (R00588, EC 2.6.1.45). Catalysed by alanine-glyoxylate transaminase / serine-glyoxylate transaminase / serine-pyruvate transaminase: AGXT.
(8) Hydroxypyruvate <=> D-Glycerate. D-Glycerate + NAD+ <=> Hydroxypyruvate + NADH + H+ (R01388, EC 1.1.1.81). Catalysed by glyoxylate/hydroxypyruvate reductase: GRHPR (119856243), 119856326. Alternatively: D-Glycerate + NADP+ <=> Hydroxypyruvate + NADPH + H+ (R01392, EC 1.1.1.79, 1.1.1.81). Catalysed by glyoxylate/hydroxypyruvate reductase: GRHPR, 119856326.
(9) D-Glycerate <=> 3-Phospho-D-glycerate. Reaction R01514. No gene is listed for this step.
(10) From the product of step 7: Glycine <=> Ammonia. Glycine + Tetrahydrofolate + NAD+ <=> 5,10-Methylenetetrahydrofolate + Ammonia + CO2 + NADH + H+ (R01221, EC 1.4.1.27). Catalysed by glycine cleavage system P protein (glycine dehydrogenase): GLDC (119856182); dihydrolipoyl dehydrogenase: DLD (119850197); glycine cleavage system T protein (aminomethyltransferase): 119858743; glycine cleavage system H protein: GCSH (119841082).

Reaction sequence 5 (genes listed for only part of it):
(1) L-Glutamate <=> L-Glutamyl-tRNA(Glu). tRNA(Glu) + L-Glutamate + ATP <=> L-Glutamyl-tRNA(Glu) + Diphosphate + AMP (R05578, EC 6.1.1.17). Catalysed by bifunctional glutamyl/prolyl-tRNA synthetase: EPRS1 (119852701).
(2) L-Glutamyl-tRNA(Glu) <=> (S)-4-Amino-5-oxopentanoate. Reaction R04109. No gene is listed for this step.
(3) (S)-4-Amino-5-oxopentanoate <=> 5-Aminolevulinate. Reaction R02272. No gene is listed for this step.
(4) 5-Aminolevulinate <=> Porphobilinogen. 2 5-Aminolevulinate <=> Porphobilinogen + 2 H2O (R00036, EC 4.2.1.24). Catalysed by porphobilinogen synthase: ALAD (119844399).
(5) Porphobilinogen <=> Hydroxymethylbilane. Reaction R00084. No gene is listed for this step.
(6) Hydroxymethylbilane <=> Uroporphyrinogen III. Hydroxymethylbilane <=> Uroporphyrinogen III + H2O (R03165, EC 4.2.1.75). Catalysed by uroporphyrinogen-III synthase: UROS (119859198).
(7) Uroporphyrinogen III <=> Coproporphyrinogen III. Uroporphyrinogen III <=> Coproporphyrinogen III + 4 CO2 (R03197, EC 4.1.1.37). Catalysed by uroporphyrinogen decarboxylase: UROD (119860232).
(8) Coproporphyrinogen III <=> Protoporphyrinogen IX. Coproporphyrinogen III + Oxygen <=> Protoporphyrinogen IX + 2 CO2 + 2 H2O (R03220, EC 1.3.3.3). Catalysed by coproporphyrinogen III oxidase: CPOX (119856088).
(9) Protoporphyrinogen IX <=> Protoporphyrin. Protoporphyrinogen IX + 3 Oxygen <=> Protoporphyrin + 3 Hydrogen peroxide (R03222, EC 1.3.3.4). Catalysed by protoporphyrinogen/coproporphyrinogen III oxidase: PPOX (119847687).
(10) Protoporphyrin <=> Heme. Protoporphyrin + Fe2+ <=> Heme + 2 H+ (R00310, EC 4.98.1.1). Catalysed by protoporphyrin/coproporphyrin ferrochelatase: FECH (119855687).

Reaction sequence 6 (genes listed for only part of it):
(1) Acetyl-CoA + Oxaloacetate <=> Citrate. Citrate + CoA <=> Acetyl-CoA + H2O + Oxaloacetate (R00351, EC 2.3.3.1). Catalysed by citrate synthase: CS (119845677).
(2) Citrate <=> cis-Aconitate. Citrate <=> cis-Aconitate + H2O (R01325, EC 4.2.1.3). Catalysed by aconitate hydratase: ACO2 (119849681), ACO1 (119855888).
(3) cis-Aconitate <=> Isocitrate. Isocitrate <=> cis-Aconitate + H2O (R01900, EC 4.2.1.3). Catalysed by aconitate hydratase: ACO2, ACO1.
(4) Isocitrate <=> Glyoxylate. Reaction R00479. No gene is listed for this step.
(5) Acetyl-CoA + Glyoxylate => (S)-Malate. Reaction R00472 or R00473 then R10612. No gene is listed for this step.
(6) (S)-Malate <=> Oxaloacetate. (S)-Malate + NAD+ <=> Oxaloacetate + NADH + H+ (R00342, EC 1.1.1.37). Catalysed by malate dehydrogenase: MDH1 (119853344); malate dehydrogenase: MDH2 (119844709).

Reaction sequence 7 (genes listed for only part of it):
(1) Ammonia <=> L-Glutamine. ATP + L-Glutamate + Ammonia <=> ADP + Orthophosphate + L-Glutamine (R00253, EC 6.3.1.2). Catalysed by glutamine synthetase: 119844311, GLUL (119860438).
(2) L-Glutamine <=> Carbamoyl phosphate. Reaction R00575. No gene is listed for this step.
(3) Carbamoyl phosphate <=> L-Citrulline. Carbamoyl phosphate + L-Ornithine <=> Orthophosphate + L-Citrulline (R01398, EC 2.1.3.3). Catalysed by ornithine carbamoyltransferase: OTC (119842504).
(4) L-Citrulline <=> N-(L-Arginino)succinate. ATP + L-Citrulline + L-Aspartate <=> AMP + Diphosphate + N-(L-Arginino)succinate (R01954, EC 6.3.4.5). Catalysed by argininosuccinate synthase: ASS1 (119844176).
(5) N-(L-Arginino)succinate <=> L-Arginine. N-(L-Arginino)succinate <=> Fumarate + L-Arginine (R01086, EC 4.3.2.1). Catalysed by argininosuccinate lyase: ASL (119844450).
(6) L-Arginine <=> CO2 + Ammonia. Reaction R13308. No gene is listed for this step.

Further reactions:
- Obtusifoliol <=> 4alpha-Methyl-5alpha-ergosta-8,14,24(28)-trien-3beta-ol. Obtusifoliol + 3 [Reduced NADPH---hemoprotein reductase] + 3 Oxygen <=> 4alpha-Methyl-5alpha-ergosta-8,14,24(28)-trien-3beta-ol + Formate + 3 [Oxidized NADPH---hemoprotein reductase] + 4 H2O (R05731, EC 1.14.14.154). Catalysed by sterol 14alpha-demethylase: 119851586.
- 4alpha-Methyl-5alpha-ergosta-8,14,24(28)-trien-3beta-ol <=> 4alpha-Methylfecosterol. 4alpha-Methyl-5alpha-ergosta-8,14,24(28)-trien-3beta-ol + NADPH + H+ <=> 4alpha-Methylfecosterol + NADP+ (R07483, EC 1.3.1.70). Catalysed by Delta14-sterol reductase: TM7SF2.
- 4alpha-Methylfecosterol <=> 24-Methylenelophenol (R07484, EC 5.3.3.5). Catalysed by cholestenol Delta-isomerase: EBP (119847010).
- Delta7-Avenasterol <=> 5-Dehydroavenasterol. Delta7-Avenasterol + 2 Ferrocytochrome b5 + Oxygen + 2 H+ <=> 5-Dehydroavenasterol + 2 Ferricytochrome b5 + 2 H2O (R07486, EC 1.14.19.20). Catalysed by Delta7-sterol 5-desaturase: SC5D.
- 5-Dehydroavenasterol <=> Isofucosterol (R07487, EC 1.3.1.21). Catalysed by 7-dehydrocholesterol reductase: DHCR7 (119857194).
- Isofucosterol <=> beta-Sitosterol. Isofucosterol + NADPH + H+ <=> beta-Sitosterol + NADP+ (R07488, EC 1.3.1.-). Catalysed by Delta24-sterol reductase: DHCR24 (119860760).
- 5-Dehydroepisterol <=> 24-Methylenecholesterol (R07492, EC 1.3.1.21). Catalysed by 7-dehydrocholesterol reductase: DHCR7.
- 24-Methylenecholesterol <=> Campesterol. 24-Methylenecholesterol + NADPH + H+ <=> Campesterol + NADP+ (R07493, EC 1.3.1.-). Catalysed by Delta24-sterol reductase: DHCR24.
- OPC8-CoA <=> trans-2-Enoyl-OPC8-CoA. OPC8-CoA + FAD <=> trans-2-Enoyl-OPC8-CoA + FADH2 (R07888, EC 1.3.3.6). Catalysed by acyl-CoA oxidase: ACOX1 (119842730), ACOX3 (119854519).
- 3-Oxo-OPC8-CoA <=> OPC6-CoA. OPC6-CoA + Acetyl-CoA <=> CoA + 3-Oxo-OPC8-CoA (R07891, EC 2.3.1.16). Catalysed by acetyl-CoA acyltransferase 1: ACAA1.
- OPC6-CoA <=> trans-2-Enoyl-OPC6-CoA. OPC6-CoA + FAD <=> trans-2-Enoyl-OPC6-CoA + FADH2 (R07892, EC 1.3.3.6). Catalysed by acyl-CoA oxidase: ACOX1, ACOX3.
- 3-Oxo-OPC6-CoA <=> OPC4-CoA. OPC4-CoA + Acetyl-CoA <=> CoA + 3-Oxo-OPC6-CoA (R07895, EC 2.3.1.16). Catalysed by acetyl-CoA acyltransferase 1: ACAA1.
- OPC4-CoA <=> trans-2-Enoyl-OPC4-CoA. OPC4-CoA + FAD <=> trans-2-Enoyl-OPC4-CoA + FADH2 (R07896, EC 1.3.3.6). Catalysed by acyl-CoA oxidase: ACOX1, ACOX3.
- 3-Oxo-OPC4-CoA <=> (+)-7-Isojasmonic acid CoA. (+)-7-Isojasmonic acid CoA + Acetyl-CoA <=> CoA + 3-Oxo-OPC4-CoA (R07899, EC 2.3.1.16). Catalysed by acetyl-CoA acyltransferase 1: ACAA1.
- 3-Methyl-2-oxobutanoic acid <=> L-Valine. L-Valine + 2-Oxoglutarate <=> 3-Methyl-2-oxobutanoic acid + L-Glutamate (R01214, EC 2.6.1.42). Catalysed by branched-chain amino acid aminotransferase: BCAT2 (119847141), BCAT1 (119855961).
- (S)-3-Methyl-2-oxopentanoic acid <=> L-Isoleucine. L-Isoleucine + 2-Oxoglutarate <=> (S)-3-Methyl-2-oxopentanoic acid + L-Glutamate (R02199, EC 2.6.1.42). Catalysed by branched-chain amino acid aminotransferase: BCAT2, BCAT1.
- alpha-D-Sedoheptulopyranose 7-phosphate <=> 2-epi-5-epi-Valiolone. alpha-D-Sedoheptulopyranose 7-phosphate <=> 2-epi-5-epi-Valiolone + Orthophosphate (R10937, EC 4.2.3.152). Catalysed by 2-epi-5-epi-valiolone synthase: 119858416.
- Riboflavin <=> FMN. ATP + Riboflavin <=> ADP + FMN (R00549, EC 2.7.1.26). Catalysed by riboflavin kinase: RFK (119855545).
- FMN <=> FAD. ATP + FMN <=> Diphosphate + FAD (R00161, EC 2.7.7.2). Catalysed by FAD synthetase: FLAD1 (119847938).
- 4-Hydroxybenzoate + all-trans-Polyprenyl diphosphate <=> 4-Hydroxy-3-polyprenylbenzoate. all-trans-Polyprenyl diphosphate + 4-Hydroxybenzoate <=> 4-Hydroxy-3-polyprenylbenzoate + Diphosphate (R05000, EC 2.5.1.39). Catalysed by 4-hydroxybenzoate polyprenyltransferase: COQ2 (119854518).
- 2-Methoxy-6-all-trans-polyprenyl-1,4-benzoquinol <=> 5-Methoxy-2-methyl-3-(all-trans-polyprenyl)benzene-1,4-diol. S-Adenosyl-L-methionine + 2-Methoxy-6-all-trans-polyprenyl-1,4-benzoquinol <=> S-Adenosyl-L-homocysteine + 5-Methoxy-2-methyl-3-(all-trans-polyprenyl)benzene-1,4-diol (R09737, EC 2.1.1.201). Catalysed by 2-methoxy-6-polyprenyl-1,4-benzoquinol methylase: COQ5 (119843683).
- 5-Methoxy-2-methyl-3-(all-trans-polyprenyl)benzene-1,4-diol <=> 3-Demethylubiquinol. 5-Methoxy-2-methyl-3-(all-trans-polyprenyl)benzene-1,4-diol + Reduced acceptor + Oxygen <=> 3-Demethylubiquinol + Acceptor + H2O (R12067, EC 1.14.99.60). Catalysed by 3-demethoxyubiquinol 3-hydroxylase: COQ7 (119863087).
- D-Fructose 6-phosphate <=> D-Mannose 6-phosphate. D-Mannose 6-phosphate <=> D-Fructose 6-phosphate (R00772, EC 5.3.1.8). Catalysed by mannose-6-phosphate isomerase: MPI (119862105).
- D-Mannose 6-phosphate <=> D-Mannose 1-phosphate (R01818, EC 5.4.2.8). Catalysed by phosphomannomutase: PMM1 (119846191), PMM2 (119862767).
- D-Mannose 1-phosphate <=> GDP-mannose. GTP + D-Mannose 1-phosphate <=> Diphosphate + GDP-mannose (R00885, EC 2.7.7.13). Catalysed by mannose-1-phosphate guanylyltransferase: GMPPB (119858246), GMPPA (119863703).
- L-Galactose <=> L-Galactono-1,4-lactone. L-Galactose + NAD+ <=> L-Galactono-1,4-lactone + NADH + H+ (R07675, EC 1.1.1.122). Catalysed by D-threo-aldose 1-dehydrogenase: HSD17B14 (119847231).
- Glycine <=> 5-Aminolevulinate. Succinyl-CoA + Glycine <=> 5-Aminolevulinate + CoA + CO2 (R00830, EC 2.3.1.37). Catalysed by 5-aminolevulinate synthase: ALAS2 (119846979), ALAS1 (119858640).
- L-Methionine <=> S-Adenosyl-L-methionine. Orthophosphate + Diphosphate + S-Adenosyl-L-methionine <=> ATP + L-Methionine + H2O (R00177, EC 2.5.1.6). Catalysed by S-adenosylmethionine synthetase: MAT2A (119848766), MAT1A (119859001), MAT2B (119860208).
- L-Tryptophan <=> Tryptamine. L-Tryptophan <=> Tryptamine + CO2 (R00685, EC 4.1.1.105, 4.1.1.28). Catalysed by aromatic-L-amino-acid/L-tryptophan decarboxylase: DDC (119851855).
- Amylose <=> Starch (R02110, EC 2.4.1.18). Catalysed by 1,4-alpha-glucan branching enzyme: GBE1 (119856233).
- L-Aspartate <=> beta-Alanine. L-Aspartate <=> beta-Alanine + CO2 (R00489, EC 4.1.1.11, 4.1.1.15). Catalysed by glutamate decarboxylase: GAD2 (119850766), 119851181, GAD1 (119863475); sulfinoalanine decarboxylase / aspartate 1-decarboxylase: CSAD (119845703), GADL1 (119851838).
- dTDP-glucose <=> dTDP-4-oxo-6-deoxy-D-glucose. dTDP-glucose <=> dTDP-4-oxo-6-deoxy-D-glucose + H2O (R06513, EC 4.2.1.46). Catalysed by dTDP-glucose 4,6-dehydratase: TGDS (119853203).
- Phenylpyruvate <=> L-Phenylalanine. L-Phenylalanine + 2-Oxoglutarate <=> Phenylpyruvate + L-Glutamate (R00694, EC 2.6.1.1, 2.6.1.5). Catalysed by tyrosine aminotransferase: TAT (119841262); aspartate aminotransferase, cytoplasmic: GOT1L1 (119848561), GOT1 (119859403); aspartate aminotransferase, mitochondrial: GOT2 (119841224).
- 24-Methylenecholesterol <=> 24-epi-Campesterol. 24-Methylenecholesterol + NADPH + H+ <=> 24-epi-Campesterol + NADP+ (R11096, EC 1.3.1.-). Catalysed by Delta24-sterol reductase: DHCR24.
- trans,trans-Farnesyl diphosphate <=> ditrans,polycis-Polyprenyl diphosphate. trans,trans-Farnesyl diphosphate + n Isopentenyl diphosphate <=> ditrans,polycis-Polyprenyl diphosphate + n Diphosphate (R05556, EC 2.5.1.87). Catalysed by ditrans,polycis-polyprenyl diphosphate synthase: DHDDS (119845384); dehydrodolichyl diphosphate syntase complex subunit NUS1: NUS1 (119853798).
- trans,trans-Farnesyl diphosphate <=> all-trans-Decaprenyl diphosphate. trans,trans-Farnesyl diphosphate + 7 Isopentenyl diphosphate <=> all-trans-Decaprenyl diphosphate + 7 Diphosphate (R09249, EC 2.5.1.91). Catalysed by decaprenyl-diphosphate synthase subunit 1: PDSS1 (119850411); decaprenyl-diphosphate synthase subunit 2: PDSS2 (119853745).
- trans,trans-Farnesyl diphosphate <=> S-Farnesyl protein. trans,trans-Farnesyl diphosphate + Protein-cysteine <=> S-Farnesyl protein + Diphosphate (R09844, EC 2.5.1.58). Catalysed by protein farnesyltransferase subunit beta: 119856809; protein farnesyltransferase/geranylgeranyltransferase type-1 subunit alpha: FNTA (119855365).
- S-Farnesyl protein <=> Protein C-terminal S-farnesyl-L-cysteine. S-Farnesyl protein + H2O <=> Protein C-terminal S-farnesyl-L-cysteine + Peptide (R09845, EC 3.4.24.84). Catalysed by STE24 endopeptidase: ZMPSTE24 (119845456); intramembrane prenyl-peptidase: RCE1 (119858260).
- Protein C-terminal S-farnesyl-L-cysteine <=> Protein C-terminal S-farnesyl-L-cysteine methyl ester. S-Adenosyl-L-methionine + Protein C-terminal S-farnesyl-L-cysteine <=> S-Adenosyl-L-homocysteine + Protein C-terminal S-farnesyl-L-cysteine methyl ester (R04496, EC 2.1.1.100). Catalysed by protein-S-isoprenylcysteine O-methyltransferase: ICMT (119845012).
- Farnesylcysteine <=> 2-trans,6-trans-Farnesal. Farnesylcysteine + Oxygen + H2O <=> 2-trans,6-trans-Farnesal + L-Cysteine + Hydrogen peroxide (R09562, EC 1.8.3.5, 1.8.3.6). Catalysed by prenylcysteine oxidase / farnesylcysteine lyase: PCYOX1 (119848752), PCYOX1L (119859636).
- Lanosterol <=> 4,4-Dimethyl-5alpha-cholesta-8,14,24-trien-3beta-ol. Lanosterol + 6 Reduced ferredoxin + 6 H+ + 3 Oxygen <=> 4,4-Dimethyl-5alpha-cholesta-8,14,24-trien-3beta-ol + Formate + 6 Oxidized ferredoxin + 4 H2O (R12323, EC 1.14.15.36). Catalysed by sterol 14alpha-demethylase: 119851586.
- Zymosterol <=> 5alpha-Cholest-8-en-3beta-ol. Zymosterol + NADPH + H+ <=> 5alpha-Cholest-8-en-3beta-ol + NADP+ (R07498, EC 1.3.1.72). Catalysed by Delta24-sterol reductase: DHCR24.
- Acyl-carrier protein + Malonyl-CoA <=> Malonyl-[acyl-carrier protein]. Malonyl-CoA + Acyl-carrier protein <=> CoA + Malonyl-[acyl-carrier protein] (R01626, EC 2.3.1.39). Catalysed by [acyl-carrier-protein] S-malonyltransferase: MCAT (119861572).
- Acetyl-CoA + Oxaloacetate <=> Citrate. ATP + Citrate + CoA <=> ADP + Orthophosphate + Acetyl-CoA + Oxaloacetate (R00352, EC 2.3.3.8). Catalysed by ATP citrate (pro-S)-lyase: ACLY (119848916).
- Acetyl-CoA <=> Malonyl-CoA. ATP + Acetyl-CoA + HCO3- <=> ADP + Orthophosphate + Malonyl-CoA (R00742, EC 6.4.1.2). Catalysed by acetyl-CoA carboxylase / biotin carboxylase 2: ACACB (119843568); acetyl-CoA carboxylase / biotin carboxylase 1: ACACA (119844698).
- Acetaldehyde <=> Acetate. Acetaldehyde + NAD+ + H2O <=> Acetate + NADH + H+ (R00710, EC 1.2.1.3). Catalysed by aldehyde dehydrogenase (NAD+): ALDH2 (119843761), ALDH3A2 (119844509), ALDH16A1 (119847241); aldehyde dehydrogenase family 9 member A1: ALDH9A1 (119859999); aldehyde dehydrogenase family 7 member A1: ALDH7A1 (119855754).
- Acetate <=> Acetyl-CoA. ATP + Acetate + CoA <=> AMP + Diphosphate + Acetyl-CoA (R00235, EC 6.2.1.1). Catalysed by acetyl-CoA synthetase: ACSS2 (119841841), ACSS1 (119852924), 119856702.
- Propanoyl-CoA + Acetyl-CoA <=> 2-Methylacetoacetyl-CoA. Propanoyl-CoA + Acetyl-CoA <=> CoA + 2-Methylacetoacetyl-CoA (R00927, EC 2.3.1.16). Catalysed by acetyl-CoA acyltransferase 2: ACAA2; acetyl-CoA acyltransferase: HADHB; acetyl-CoA acyltransferase 1: ACAA1.
- cis-beta-D-Glucosyl-2-hydroxycinnamate <=> cis-2-Hydroxycinnamate. cis-beta-D-Glucosyl-2-hydroxycinnamate + H2O <=> cis-2-Hydroxycinnamate + D-Glucose (R04998, EC 3.2.1.21). Catalysed by beta-glucosidase: 119845297; beta-glucosidase: 119854276.
- Acetaldehyde <=> Acetate. Acetaldehyde + NADP+ + H2O <=> Acetate + NADPH + H+ (R00711, EC 1.2.1.5). Catalysed by aldehyde dehydrogenase (NAD(P)+): 119857218, ALDH3B1 (119857672).
- Very-long-chain acyl-CoA + Malonyl-CoA <=> Very-long-chain 3-oxoacyl-CoA. Very-long-chain acyl-CoA + Malonyl-CoA <=> Very-long-chain 3-oxoacyl-CoA + CO2 + CoA (R10825, EC 2.3.1.199). Catalysed by elongation of very long chain fatty acids protein 6: ELOVL6 (119855315), ELOVL3 (119859472); elongation of very long chain fatty acids protein 2: ELOVL2 (119850346); elongation of very long chain fatty acids protein 5: ELOVL5 (119853383); elongation of very long chain fatty acids protein 1: ELOVL1 (119860402); elongation of very long chain fatty acids protein 4: ELOVL4 (119852453), 119855398; elongation of very long chain fatty acids protein 7: ELOVL7 (119856180).
- Malonyl-CoA <=> Dodecanoyl-[acyl-carrier protein]. Malonyl-CoA + Acetyl-CoA <=> Dodecanoyl-[acyl-carrier protein] (R11671). Catalysed by [acyl-carrier-protein] S-malonyltransferase: MCAT.
- 4-Hydroxybenzoate + all-trans-Nonaprenyl diphosphate <=> 3-Nonaprenyl-4-hydroxybenzoate. all-trans-Nonaprenyl diphosphate + 4-Hydroxybenzoate <=> Diphosphate + 3-Nonaprenyl-4-hydroxybenzoate (R07273, EC 2.5.1.39). Catalysed by 4-hydroxybenzoate polyprenyltransferase: COQ2.
- (9Z,12Z,15Z)-Octadecatrienoic acid <=> Stearidonic acid. (9Z,12Z,15Z)-Octadecatrienoic acid + Reduced acceptor + Oxygen <=> Stearidonic acid + Acceptor + 2 H2O (R07861, EC 1.14.19.-). Catalysed by acyl-CoA 6-desaturase (Delta-6 desaturase): 119857372.
- L-Aspartate <=> Oxaloacetate. L-Aspartate + 2-Oxoglutarate <=> Oxaloacetate + L-Glutamate (R00355, EC 2.6.1.1). Catalysed by aspartate aminotransferase, cytoplasmic: GOT1L1, GOT1; aspartate aminotransferase, mitochondrial: GOT2.

This pathway is Biosynthesis of secondary metabolites - Dermochelys coriacea (leatherback sea turtle).
KEGG pathway dcc01110
Class: Pathway map
